Pentose phosphate pathway in an organism or community that the file does not name
Subsystem of SRR9274694.asm1 (Gibbons-Lab/2021_microbiome_course_data), a genome-scale metabolic model of an organism or community that the file does not name. It holds 15 reactions and 19 genes.
The model file names no subsystems; reactions are grouped by the subsystem or pathway that their identifiers have in BiGG, VMH, KEGG or MetaCyc, so a group may be only a fragment of its pathway.

- D-Glucose 6-phosphate + NADP+ <-> 6-phospho-D-glucono-1,5-lactone + H+ + NADPH in the cytosol. Glucose 6-phosphate dehydrogenase (EC 1.1.1.363, 1.1.1.49), encoded by k141_105_36. Rhea 15841, 15842; KEGG R00835; MetaNetX MNXR99907.
- 6-phospho-D-glucono-1,5-lactone + H2O -> 6-Phospho-D-gluconate + H+ in the cytosol. 6-phosphogluconolactonase (EC 3.1.1.31), encoded by k141_105_36 or k141_105_37 or k141_1444_1 or k141_589_2. Rhea 12556, 12557; KEGG R02035; MetaNetX MNXR102539.
- 6-Phospho-D-gluconate -> 2-Dehydro-3-deoxy-D-gluconate 6-phosphate + H2O in the cytosol. 6-phosphogluconate dehydratase (EC 4.2.1.12), encoded by k141_1126_2 or k141_1916_16. Rhea 17277, 17278; KEGG R02036; MetaNetX MNXR97898.
- 2-Dehydro-3-deoxy-D-gluconate 6-phosphate -> Glyceraldehyde 3-phosphate + Pyruvate in the cytosol. 2-dehydro-3-deoxy-phosphogluconate aldolase (EC 4.1.2.14, 4.1.2.55), encoded by k141_1626_40. Rhea 17089, 17090; KEGG R05605; MetaNetX MNXR97897.
- Glyceraldehyde 3-phosphate + Sedoheptulose 7-phosphate <-> D-Erythrose 4-phosphate + D-Fructose 6-phosphate in the cytosol. Transaldolase (EC 2.2.1.2), encoded by k141_103_21. Rhea 17053, 17054; KEGG R01827; MetaNetX MNXR104715.
- Sedoheptulose 1,7-bisphosphate <-> Dihydroxyacetone phosphate + D-Erythrose 4-phosphate in the cytosol. Sedoheptulose 1,7-bisphosphate D-glyceraldehyde-3-phosphate-lyase (EC 4.1.2.13), encoded by k141_1144_29. Rhea 30167, 30168; KEGG R01829; MetaNetX MNXR99461.
- D-Erythrose 4-phosphate + D-Xylulose 5-phosphate <-> D-Fructose 6-phosphate + Glyceraldehyde 3-phosphate in the cytosol. Transketolase (EC 2.2.1.1), encoded by k141_2813_85. Rhea 27626, 27627; KEGG R01830; MetaNetX MNXR104869.
- Alpha-D-Ribose 5-phosphate + D-Xylulose 5-phosphate <-> Glyceraldehyde 3-phosphate + Sedoheptulose 7-phosphate in the cytosol. Transketolase (EC 2.2.1.1), encoded by k141_2813_85. MetaNetX MNXR104868.
- ATP + Sedoheptulose 7-phosphate -> ADP + H+ + Sedoheptulose 1,7-bisphosphate in the cytosol. Phosphofructokinase (s7p) (EC 2.7.1.11), encoded by k141_2452_127 or k141_2530_68 or k141_891_2. Rhea 31443, 31444; KEGG R01843; MetaNetX MNXR102510.
- H2O + Sedoheptulose 1,7-bisphosphate -> Phosphate + Sedoheptulose 7-phosphate in the cytosol. Sedoheptulose-bisphosphatase (EC 3.1.3.11, 3.1.3.37), encoded by k141_105_29. Rhea 17461, 17462; KEGG R01845; MetaNetX MNXR104279.
- 6-Phospho-D-gluconate + NADP+ -> CO2 + NADPH + D-Ribulose 5-phosphate in the cytosol. Phosphogluconate dehydrogenase (EC 1.1.1.351, 1.1.1.44), encoded by k141_105_35. Rhea 10116, 10117; KEGG R01528; MetaNetX MNXR100389.
- D-Ribulose 5-phosphate <-> D-Xylulose 5-phosphate in the cytosol. Ribulose 5-phosphate 3-epimerase (EC 5.1.3.1), encoded by k141_1444_182. Rhea 13677, 13678; KEGG R01529; MetaNetX MNXR104083.
- Alpha-D-Ribose 5-phosphate <-> D-Ribulose 5-phosphate in the cytosol. Ribose-5-phosphate isomerase (EC 5.3.1.6), encoded by k141_2530_34 or k141_2813_86. MetaNetX MNXR104084.
- D-Glucose 6-phosphate <-> Beta D glucose 6 phosphate in the cytosol. Glucose 6 phosphate isomerase (EC 5.1.3.15, 5.3.1.9), encoded by k141_1916_116. MetaNetX MNXR99909.
- Beta D glucose 6 phosphate + NADP+ -> 6-phospho-D-glucono-1,5-lactone + H+ + NADPH in the cytosol. Beta-D-Glucose-6-phosphate NADP+ 1-oxoreductase (EC 1.1.1.363, 1.1.1.49), encoded by k141_105_36. KEGG R02736; MetaNetX MNXR99903.

Genes: k141_1626_40, k141_1126_2, k141_1916_16, k141_1144_29, k141_105_36, k141_1916_116, k141_105_35, k141_2452_127, k141_2530_68, k141_891_2, k141_105_37, k141_1444_1, k141_589_2, k141_1444_182, k141_2530_34, k141_2813_86, k141_105_29, k141_103_21, k141_2813_85